Secondary transporters in an organism or community that the file does not name
Subsystem of SRR9275455.asm1 (Gibbons-Lab/2021_microbiome_course_data), a genome-scale metabolic model of an organism or community that the file does not name. It holds 7 reactions and 4 genes.
The model file names no subsystems; reactions are grouped by the subsystem or pathway that their identifiers have in BiGG, VMH, KEGG or MetaCyc, so a group may be only a fragment of its pathway.

1. CELBt2
   Cellobiose [extracellular space] + H+ [extracellular space] => Cellobiose [cytosol] + H+ [cytosol]
   Genes: k141_46_46

2. GALt2_3
   Beta D-Galactose [extracellular space] + H+ [extracellular space] => Beta D-Galactose [cytosol] + H+ [cytosol]
   Genes: k141_46_46

3. GLCAt2
   Alpha D-glucose [extracellular space] + H+ [extracellular space] => Alpha D-glucose [cytosol] + H+ [cytosol]
   Genes: k141_46_46

4. MALt3r
   H+ [extracellular space] + L-Malate [cytosol] => H+ [cytosol] + L-Malate [extracellular space]
   Genes: k141_39_79

5. NAt6
   H+ [extracellular space] + Sodium [extracellular space] => H+ [cytosol] + Sodium [cytosol]
   Genes: k141_10_32

6. D sorbitol transport in via proton symport (SBTt2)
   H+ [extracellular space] + D-Sorbitol [extracellular space] => H+ [cytosol] + D-Sorbitol [cytosol]
   Genes: k141_46_46

7. XANt3
   Uracil [extracellular space] + Xanthine [extracellular space] => Uracil [cytosol] + Xanthine [cytosol]
   Genes: k141_30_192

Genes: k141_46_46, k141_39_79, k141_10_32, k141_30_192